Pathway: Metabolic pathways - Klebsiella variicola KP5-1 (part 5 of 10)
KEGG pathway kpk01100
Organism: Klebsiella variicola KP5-1 (Prokaryotes > Bacteria > Enterobacteria > Klebsiella)
Projected from a reference pathway through KEGG orthologs, so not all of it need apply to this organism.

Pyruvate oxidation, pyruvate => acetyl-CoA (module M00307, complete in this genome)
* Alternative to steps 1-3: Pyruvate <=> Acetyl-CoA. Pyruvate + CoA + NAD+ <=> Acetyl-CoA + CO2 + NADH + H+ (R00209, EC 1.2.1.104). Catalysed by pyruvate dehydrogenase E1 component: aceE; dihydrolipoyl dehydrogenase: A593_15010, A593_15720; pyruvate dehydrogenase E2 component (dihydrolipoyllysine-residue acetyltransferase): aceF, A593_15725. Alternatively: 2 Reduced ferredoxin + Acetyl-CoA + CO2 + 2 H+ <=> 2 Oxidized ferredoxin + Pyruvate + CoA (R01196, EC 1.2.7.1). Catalysed by pyruvate-ferredoxin/flavodoxin oxidoreductase: A593_02110, A593_21730. Alternatively: Pyruvate + CoA + Oxidized flavodoxin <=> Acetyl-CoA + CO2 + Reduced flavodoxin (R10866, EC 1.2.8.1). Catalysed by pyruvate-ferredoxin/flavodoxin oxidoreductase: A593_02110, A593_21730.
(4) Enzyme N6-(dihydrolipoyl)lysine <=> Enzyme N6-(lipoyl)lysine. Reaction R07618 (A593_15010, A593_15720), as in step 6 of module M00009.

Glycogen biosynthesis, glucose-1P => glycogen/starch (module M00854, complete in this genome)
(1) D-Glucose 1-phosphate <=> UDP-glucose. UTP + D-Glucose 1-phosphate <=> Diphosphate + UDP-glucose (R00289, EC 2.7.7.9). Catalysed by UTP--glucose-1-phosphate uridylyltransferase: A593_00585, A593_02380.
(2) UDP-glucose <=> Amylose. Reaction R00292. No gene is listed for this step.
(3) From the substrate of step 1: D-Glucose 1-phosphate <=> ADP-glucose. ATP + D-Glucose 1-phosphate <=> Diphosphate + ADP-glucose (R00948, EC 2.7.7.27). Catalysed by glucose-1-phosphate adenylyltransferase: glgC (A593_09185).
(4) ADP-glucose <=> Amylose. ADP-glucose + Amylose <=> ADP + Amylose (R02421, EC 2.4.1.21). Catalysed by starch synthase: glgA (A593_09180).
(5) Amylose <=> Starch (R02110, EC 2.4.1.18). Catalysed by 1,4-alpha-glucan branching enzyme: A593_09195.

Lipoic acid biosynthesis, plants and bacteria, octanoyl-ACP => dihydrolipoyl-E2/H (module M00881, complete in this genome)
(1) Octanoyl-[acp] <=> [Lipoyl-carrier protein E2]-N6-octanoyl-L-lysine. Octanoyl-[acp] + Lipoyl-carrier protein E2 <=> [Lipoyl-carrier protein E2]-N6-octanoyl-L-lysine + Acyl-carrier protein (R12427, EC 2.3.1.181). Catalysed by lipoyl(octanoyl) transferase: A593_17785.
(2) [Lipoyl-carrier protein E2]-N6-octanoyl-L-lysine <=> Enzyme N6-(dihydrolipoyl)lysine. [Lipoyl-carrier protein E2]-N6-octanoyl-L-lysine + [Fe-S] cluster scaffold protein carrying a [4Fe-4S]2+ cluster + 2 S-Adenosyl-L-methionine + 2 Reduced [2Fe-2S] ferredoxin + 8 H+ <=> Enzyme N6-(dihydrolipoyl)lysine + [Fe-S] cluster scaffold protein + 2 Hydrogen sulfide + 4 Fe2+ + 2 L-Methionine + 2 5'-Deoxyadenosine + 2 Oxidized [2Fe-2S] ferredoxin (R12423, EC 2.8.1.8). Catalysed by lipoyl synthase: A593_17775.
(3) From the substrate of step 1: Octanoyl-[acp] <=> [Glycine cleavage system H]-N6-octanoyl-L-lysine. Octanoyl-[acp] + Glycine cleavage system H <=> [Glycine cleavage system H]-N6-octanoyl-L-lysine + Acyl-carrier protein (R12428, EC 2.3.1.181). Catalysed by lipoyl(octanoyl) transferase: A593_17785.
(4) [Glycine cleavage system H]-N6-octanoyl-L-lysine <=> Dihydrolipoylprotein. [Glycine cleavage system H]-N6-octanoyl-L-lysine + [Fe-S] cluster scaffold protein carrying a [4Fe-4S]2+ cluster + 2 S-Adenosyl-L-methionine + 2 Reduced [2Fe-2S] ferredoxin + 8 H+ <=> Dihydrolipoylprotein + [Fe-S] cluster scaffold protein + 2 Hydrogen sulfide + 4 Fe2+ + 2 L-Methionine + 2 5'-Deoxyadenosine + 2 Oxidized [2Fe-2S] ferredoxin (R12424, EC 2.8.1.8). Catalysed by lipoyl synthase: A593_17775.

Thiamine salvage pathway, HMP/HET => TMP (module M00899, complete in this genome)
(1) 5-(2-Hydroxyethyl)-4-methylthiazole <=> 4-Methyl-5-(2-phosphooxyethyl)thiazole. ATP + 5-(2-Hydroxyethyl)-4-methylthiazole <=> ADP + 4-Methyl-5-(2-phosphooxyethyl)thiazole (R04448, EC 2.7.1.50). Catalysed by hydroxyethylthiazole kinase: A593_02545.
(2) New starting compound: 4-Amino-5-hydroxymethyl-2-methylpyrimidine <=> 4-Amino-2-methyl-5-(phosphooxymethyl)pyrimidine. ATP + 4-Amino-5-hydroxymethyl-2-methylpyrimidine <=> ADP + 4-Amino-2-methyl-5-(phosphooxymethyl)pyrimidine (R03471, EC 2.7.1.49). Catalysed by hydroxymethylpyrimidine/phosphomethylpyrimidine kinase: A593_02540.
(3) 4-Amino-2-methyl-5-(phosphooxymethyl)pyrimidine <=> 4-Amino-5-hydroxymethyl-2-methylpyrimidine diphosphate. Reaction R04509 (A593_02540), as in step 7 of module M00127.
(4) 4-Amino-5-hydroxymethyl-2-methylpyrimidine diphosphate + 4-Methyl-5-(2-phosphooxyethyl)thiazole <=> Thiamin monophosphate. 4-Amino-5-hydroxymethyl-2-methylpyrimidine diphosphate + 4-Methyl-5-(2-phosphooxyethyl)thiazole <=> Diphosphate + Thiamin monophosphate (R03223, EC 2.5.1.3). Catalysed by thiamine-phosphate pyrophosphorylase: A593_11965.

dTDP-D-Fuc4NAc biosynthesis, Glc-1P => dTDP-D-Fuc4NAc (module M01025, complete in this genome)
(1) D-Glucose 1-phosphate <=> dTDP-glucose. dTTP + D-Glucose 1-phosphate <=> Diphosphate + dTDP-glucose (R02328, EC 2.7.7.24). Catalysed by glucose-1-phosphate thymidylyltransferase: A593_11550.
(2) dTDP-glucose <=> dTDP-4-oxo-6-deoxy-D-glucose. dTDP-glucose <=> dTDP-4-oxo-6-deoxy-D-glucose + H2O (R06513, EC 4.2.1.46). Catalysed by dTDP-glucose 4,6-dehydratase: A593_11545.
(3) dTDP-4-oxo-6-deoxy-D-glucose <=> dTDP-4-amino-4,6-dideoxy-D-galactose. dTDP-4-amino-4,6-dideoxy-D-galactose + 2-Oxoglutarate <=> dTDP-4-oxo-6-deoxy-D-glucose + L-Glutamate (R04438, EC 2.6.1.59). Catalysed by dTDP-4-amino-4,6-dideoxygalactose transaminase: A593_11560.
(4) dTDP-4-amino-4,6-dideoxy-D-galactose <=> dTDP-4-acetamido-4,6-dideoxy-alpha-D-galactose. Acetyl-CoA + dTDP-4-amino-4,6-dideoxy-D-galactose <=> CoA + dTDP-4-acetamido-4,6-dideoxy-alpha-D-galactose (R10142, EC 2.3.1.210). Catalysed by dTDP-4-amino-4,6-dideoxy-D-galactose acyltransferase: A593_11555.

Serine biosynthesis, glycerate-3P => serine (module M00020, complete in this genome)
(1) 3-Phospho-D-glycerate <=> 3-Phosphonooxypyruvate. 3-Phospho-D-glycerate + NAD+ <=> 3-Phosphonooxypyruvate + NADH + H+ (R01513, EC 1.1.1.95). Catalysed by D-3-phosphoglycerate dehydrogenase / 2-oxoglutarate reductase: A593_06910, A593_17650.
(2) 3-Phosphonooxypyruvate <=> O-Phospho-L-serine. O-Phospho-L-serine + 2-Oxoglutarate <=> 3-Phosphonooxypyruvate + L-Glutamate (R04173, EC 2.6.1.52). Catalysed by phosphoserine aminotransferase: A593_19195.
(3) O-Phospho-L-serine <=> L-Serine. O-Phospho-L-serine + H2O <=> L-Serine + Orthophosphate (R00582, EC 3.1.3.3). Catalysed by phosphoserine phosphatase: serB (A593_14285).

Phenylalanine biosynthesis, chorismate => phenylpyruvate => phenylalanine (module M00024, complete in this genome)
(1) Chorismate <=> Prephenate (R01715, EC 5.4.99.5). Catalysed by chorismate mutase / prephenate dehydratase: pheA (A593_04810); chorismate mutase / prephenate dehydrogenase: tyrA (A593_04820).
(2) Prephenate <=> Phenylpyruvate. Prephenate <=> Phenylpyruvate + H2O + CO2 (R01373, EC 4.2.1.51, 4.2.1.91). Catalysed by cyclohexadienyl dehydratase: A593_05085; chorismate mutase / prephenate dehydratase: pheA.
(3) Phenylpyruvate <=> L-Phenylalanine. L-Phenylalanine + 2-Oxoglutarate <=> Phenylpyruvate + L-Glutamate (R00694, EC 2.6.1.1, 2.6.1.57, 2.6.1.9). Catalysed by aspartate aminotransferase: A593_20480; aspartate aminotransferase: A593_19295; histidinol-phosphate aminotransferase: A593_02235; aromatic-amino-acid transaminase: A593_12285, A593_21660.

Tyrosine biosynthesis, chorismate => HPP => tyrosine (module M00025, complete in this genome)
(1) Chorismate <=> Prephenate. Reaction R01715 (pheA, tyrA), as in step 1 of module M00024.
(2) Prephenate <=> 3-(4-Hydroxyphenyl)pyruvate. Prephenate + NAD+ <=> 3-(4-Hydroxyphenyl)pyruvate + CO2 + NADH + H+ (R01728, EC 1.3.1.12). Catalysed by chorismate mutase / prephenate dehydrogenase: tyrA.
(3) 3-(4-Hydroxyphenyl)pyruvate <=> L-Tyrosine. L-Tyrosine + 2-Oxoglutarate <=> 3-(4-Hydroxyphenyl)pyruvate + L-Glutamate (R00734, EC 2.6.1.1, 2.6.1.57, 2.6.1.9). Catalysed by aspartate aminotransferase: A593_20480; aspartate aminotransferase: A593_19295; histidinol-phosphate aminotransferase: A593_02235; aromatic-amino-acid transaminase: A593_12285, A593_21660.

Proline biosynthesis, glutamate => proline (module M00015, complete in this genome)
(1) L-Glutamate <=> L-Glutamyl 5-phosphate. ATP + L-Glutamate <=> ADP + L-Glutamyl 5-phosphate (R00239, EC 2.7.2.11). Catalysed by glutamate 5-kinase: A593_15780.
(2) L-Glutamyl 5-phosphate <=> L-Glutamate 5-semialdehyde. L-Glutamate 5-semialdehyde + Orthophosphate + NADP+ <=> L-Glutamyl 5-phosphate + NADPH + H+ (R03313, EC 1.2.1.41). Catalysed by glutamate-5-semialdehyde dehydrogenase: A593_15775.
(3) L-Glutamate 5-semialdehyde <=> (S)-1-Pyrroline-5-carboxylate. L-Glutamate 5-semialdehyde <=> (S)-1-Pyrroline-5-carboxylate + H2O (R03314). Non-enzymatic.
(4) (S)-1-Pyrroline-5-carboxylate <=> L-Proline. L-Proline + NADP+ <=> (S)-1-Pyrroline-5-carboxylate + NADPH + H+ (R01251, EC 1.5.1.2). Catalysed by pyrroline-5-carboxylate reductase: A593_02955, A593_16025.

Betaine biosynthesis, choline => betaine (module M00555, complete in this genome)
(1) Choline <=> Betaine aldehyde. Choline + Acceptor <=> Betaine aldehyde + Reduced acceptor (R01025, EC 1.1.99.1). Catalysed by choline dehydrogenase: A593_17370.
(2) Betaine aldehyde <=> Betaine. Betaine aldehyde + NAD+ + H2O <=> Betaine + NADH + 2 H+ (R02565, EC 1.2.1.8). Catalysed by betaine-aldehyde dehydrogenase: A593_17375. Alternatively: Betaine aldehyde + NADP+ + H2O <=> Betaine + NADPH + 2 H+ (R02566, EC 1.2.1.8). Catalysed by betaine-aldehyde dehydrogenase: A593_17375.

Assimilatory nitrate reduction, nitrate => ammonia (module M00531, complete in this genome)
(1) Nitrate <=> Nitrite. Nitrite + Acceptor + H2O <=> Nitrate + Reduced acceptor (R00798, EC 1.7.99.-). Catalysed by nitrate reductase / nitrite oxidoreductase, alpha subunit: narZ (A593_00645); nitrate reductase / nitrite oxidoreductase, beta subunit: narH (A593_00640); assimilatory nitrate reductase catalytic subunit: A593_00670; nitrate reductase gamma subunit: narI (A593_00630).
(2) Nitrite <=> Ammonia. Ammonia + 3 NAD+ + 2 H2O <=> Nitrite + 3 NADH + 3 H+ (R00787, EC 1.7.1.15, 1.7.1.4). Catalysed by nitrite reductase [NAD(P)H]: A593_00675; nitrite reductase (NADH) large subunit: A593_08955; nitrite reductase (NADH) small subunit: nirD (A593_08960). Alternatively: Ammonia + 3 NADP+ + 2 H2O <=> Nitrite + 3 NADPH + 3 H+ (R00789, EC 1.7.1.4). Catalysed by nitrite reductase [NAD(P)H]: A593_00675.

Phosphatidylethanolamine (PE) biosynthesis, PA => PS => PE (module M00093, complete in this genome)
(1) Phosphatidate <=> CDP-diacylglycerol. CTP + Phosphatidate <=> Diphosphate + CDP-diacylglycerol (R01799, EC 2.7.7.41). Catalysed by phosphatidate cytidylyltransferase: cdsA (A593_15355).
(2) CDP-diacylglycerol <=> Phosphatidylserine. CDP-diacylglycerol + L-Serine <=> CMP + Phosphatidylserine (R01800, EC 2.7.8.8). Catalysed by CDP-diacylglycerol---serine O-phosphatidyltransferase: pssA (A593_04770).
(3) Phosphatidylserine <=> Phosphatidylethanolamine. Phosphatidylserine <=> Phosphatidylethanolamine + CO2 (R02055, EC 4.1.1.65). Catalysed by phosphatidylserine decarboxylase: psd (A593_12855).

Arginine biosynthesis, ornithine => arginine (module M00844, complete in this genome)
(1) Carbamoyl phosphate + L-Ornithine <=> L-Citrulline. Carbamoyl phosphate + L-Ornithine <=> Orthophosphate + L-Citrulline (R01398, EC 2.1.3.3). Catalysed by ornithine carbamoyltransferase: A593_13345.
(2) L-Citrulline + L-Aspartate <=> N-(L-Arginino)succinate. ATP + L-Citrulline + L-Aspartate <=> AMP + Diphosphate + N-(L-Arginino)succinate (R01954, EC 6.3.4.5). Catalysed by argininosuccinate synthase: A593_08095.
(3) N-(L-Arginino)succinate <=> L-Arginine + Fumarate. N-(L-Arginino)succinate <=> Fumarate + L-Arginine (R01086, EC 4.3.2.1). Catalysed by argininosuccinate lyase: A593_11365.

GDP-Man biosynthesis, Fru-6P => GDP-Man (module M01000, complete in this genome)
(1) D-Fructose 6-phosphate <=> D-Mannose 6-phosphate. D-Mannose 6-phosphate <=> D-Fructose 6-phosphate (R00772, EC 5.3.1.8). Catalysed by mannose-6-phosphate isomerase: A593_22125.
(2) D-Mannose 6-phosphate <=> D-Mannose 1-phosphate (R01818, EC 5.4.2.8). Catalysed by phosphomannomutase: A593_02315.
(3) D-Mannose 1-phosphate <=> GDP-mannose. GTP + D-Mannose 1-phosphate <=> Diphosphate + GDP-mannose (R00885, EC 2.7.7.13). Catalysed by mannose-1-phosphate guanylyltransferase: cpsB (A593_02320).

Cysteine biosynthesis, serine => cysteine (module M00021, complete in this genome)
(1) L-Serine <=> O-Acetyl-L-serine. L-Serine + Acetyl-CoA <=> O-Acetyl-L-serine + CoA (R00586, EC 2.3.1.30). Catalysed by serine O-acetyltransferase: A593_01920, cysE (A593_09970).
(2) O-Acetyl-L-serine + Hydrogen sulfide <=> L-Cysteine. O-Acetyl-L-serine + Hydrogen sulfide <=> L-Cysteine + Acetate (R00897, EC 2.5.1.47). Catalysed by cysteine synthase: A593_04060, A593_16435.

C10-C20 isoprenoid biosynthesis, bacteria (module M00364, complete in this genome)
(1) Dimethylallyl diphosphate + Isopentenyl diphosphate <=> Geranyl diphosphate. Dimethylallyl diphosphate + Isopentenyl diphosphate <=> Diphosphate + Geranyl diphosphate (R01658, EC 2.5.1.1). Catalysed by farnesyl diphosphate synthase: A593_16250.
(2) Geranyl diphosphate + Isopentenyl diphosphate <=> trans,trans-Farnesyl diphosphate. Geranyl diphosphate + Isopentenyl diphosphate <=> Diphosphate + trans,trans-Farnesyl diphosphate (R02003, EC 2.5.1.10). Catalysed by farnesyl diphosphate synthase: A593_16250.
(3) trans,trans-Farnesyl diphosphate + Isopentenyl diphosphate <=> Geranylgeranyl diphosphate. Reaction R02061. No gene is listed for this step.

Polyamine biosynthesis, arginine => ornithine => putrescine (module M00134, complete in this genome)
(1) L-Arginine <=> L-Ornithine. L-Arginine + H2O <=> L-Ornithine + Urea (R00551, EC 3.5.3.1). Catalysed by arginase: A593_19770.
(2) L-Ornithine <=> Putrescine. L-Ornithine <=> Putrescine + CO2 (R00670, EC 4.1.1.17). Catalysed by ornithine decarboxylase: A593_07095.

Glutathione biosynthesis, glutamate => glutathione (module M00118, complete in this genome)
(1) L-Glutamate <=> gamma-L-Glutamyl-L-cysteine. ATP + L-Glutamate + L-Cysteine <=> ADP + Orthophosphate + gamma-L-Glutamyl-L-cysteine (R00894, EC 6.3.2.2). Catalysed by glutamate---cysteine ligase: A593_05275; glutamate---cysteine ligase / carboxylate-amine ligase: A593_17240.
(2) gamma-L-Glutamyl-L-cysteine <=> Glutathione. ATP + gamma-L-Glutamyl-L-cysteine + Glycine <=> ADP + Orthophosphate + Glutathione (R00497, EC 6.3.2.3). Catalysed by glutathione synthase: A593_07010.

Phosphate acetyltransferase-acetate kinase pathway, acetyl-CoA => acetate (module M00579, complete in this genome)
(1) Acetyl-CoA <=> Acetyl phosphate. Acetyl-CoA + Orthophosphate <=> CoA + Acetyl phosphate (R00230, EC 2.3.1.8). Catalysed by phosphotransacetylase: A593_04220; phosphate acetyltransferase: A593_03300.
(2) Acetyl phosphate <=> Acetate. ATP + Acetate <=> ADP + Acetyl phosphate (R00315, EC 2.7.2.1). Catalysed by acetate kinase: A593_03295.

Glycogen degradation, glycogen => glucose-6P (module M00855, complete in this genome)
(1) Starch <=> D-Glucose 1-phosphate. Starch + Orthophosphate <=> Amylose + D-Glucose 1-phosphate (R02111, EC 2.4.1.1). Catalysed by glycogen phosphorylase: A593_09135, A593_09175; 4-alpha-glucanotransferase: malQ (A593_09130); pullulanase: A593_15220; glycogen debranching enzyme: A593_09190.
(2) D-Glucose 1-phosphate <=> D-Glucose 6-phosphate (R08639, EC 5.4.2.2). Catalysed by phosphoglucomutase: A593_18045.

Proline degradation, proline => glutamate (module M00970, complete in this genome)
(1) L-Proline <=> (S)-1-Pyrroline-5-carboxylate. L-Proline + Quinone <=> (S)-1-Pyrroline-5-carboxylate + Hydroquinone (R01253, EC 1.5.5.2). Catalysed by RHH-type transcriptional regulator, proline utilization regulon repressor / proline dehydrogenase / delta 1-pyrroline-5-carboxylate dehydrogenase: putA (A593_19705).
(2) (S)-1-Pyrroline-5-carboxylate <=> L-Glutamate 5-semialdehyde. L-Glutamate 5-semialdehyde <=> (S)-1-Pyrroline-5-carboxylate + H2O (R03314). Non-enzymatic.
(3) L-Glutamate 5-semialdehyde <=> L-Glutamate. L-Glutamate 5-semialdehyde + NADP+ + H2O <=> L-Glutamate + NADPH + H+ (R13148, EC 1.2.1.88). Catalysed by RHH-type transcriptional regulator, proline utilization regulon repressor / proline dehydrogenase / delta 1-pyrroline-5-carboxylate dehydrogenase: putA.

UDP-ManNAcA biosynthesis, UDP-GlcNAc => UDP-ManNAcA (module M01014, complete in this genome)
(1) UDP-N-acetyl-alpha-D-glucosamine <=> UDP-N-acetyl-D-mannosamine (R00420, EC 5.1.3.14). Catalysed by UDP-N-acetylglucosamine 2-epimerase (non-hydrolysing): A593_11535.
(2) UDP-N-acetyl-D-mannosamine <=> UDP-N-acetyl-D-mannosaminouronate. UDP-N-acetyl-D-mannosamine + 2 NAD+ + H2O <=> UDP-N-acetyl-D-mannosaminouronate + 2 NADH + 2 H+ (R03317, EC 1.1.1.336). Catalysed by UDP-N-acetyl-D-mannosaminuronic acid dehydrogenase: wecC (A593_11540).

Reductive pentose phosphate cycle (Calvin cycle) (module M00165, partly present)
(1) CO2 + D-Ribulose 1,5-bisphosphate <=> 3-Phospho-D-glycerate. Reaction R00024. No gene is listed for this step.
(2) 3-Phospho-D-glycerate <=> 3-Phospho-D-glyceroyl phosphate. Reaction R01512 (A593_06945), as in step 7 of module M00001.
(3) 3-Phospho-D-glyceroyl phosphate <=> D-Glyceraldehyde 3-phosphate. Reaction R01061 (A593_20710, A593_22060, A593_23290), as in step 6 of module M00001.
(4) D-Glyceraldehyde 3-phosphate <=> Glycerone phosphate. Reaction R01015 (A593_10250), as in step 5 of module M00001.
(5) D-Glyceraldehyde 3-phosphate + Glycerone phosphate <=> D-Fructose 1,6-bisphosphate. Reaction R01068 (A593_06940, A593_16125, A593_02535), as in step 4 of module M00001.
(6) D-Fructose 1,6-bisphosphate <=> D-Fructose 6-phosphate. Reaction R00762 (A593_10230, A593_13205), as in step 8 of module M00003.
(7) D-Fructose 6-phosphate + D-Glyceraldehyde 3-phosphate <=> D-Erythrose 4-phosphate + D-Xylulose 5-phosphate. Reaction R01067 (A593_04255, A593_06955, A593_17450, A593_17455, A593_18625, A593_18630), as in step 8 of module M00004.
(8) D-Erythrose 4-phosphate + Glycerone phosphate <=> Sedoheptulose 1,7-bisphosphate. Sedoheptulose 1,7-bisphosphate <=> Glycerone phosphate + D-Erythrose 4-phosphate (R01829, EC 4.1.2.13). Catalysed by fructose-bisphosphate aldolase, class II: A593_06940, A593_16125; fructose-bisphosphate aldolase, class I: A593_02535.
(9) From the product of step 7: D-Erythrose 4-phosphate + D-Fructose 6-phosphate <=> Sedoheptulose 7-phosphate + D-Glyceraldehyde 3-phosphate. Reaction R08575 (A593_04250, A593_14390), as in step 7 of module M00004.
(10) From the product of step 8: Sedoheptulose 1,7-bisphosphate <=> Sedoheptulose 7-phosphate. Reaction R01845. No gene is listed for this step.
(11) Sedoheptulose 7-phosphate + D-Glyceraldehyde 3-phosphate <=> D-Ribose 5-phosphate + D-Xylulose 5-phosphate. Reaction R01641 (A593_04255, A593_06955, A593_17450, A593_17455, A593_18625, A593_18630), as in step 6 of module M00004.
(12) D-Ribose 5-phosphate <=> D-Ribulose 5-phosphate. Reaction R01056 (A593_06915), as in step 5 of module M00004.
(13) From the product of step 11: D-Xylulose 5-phosphate <=> D-Ribulose 5-phosphate. Reaction R01529 (A593_08980), as in step 4 of module M00004.
(14) D-Ribulose 5-phosphate <=> D-Ribulose 1,5-bisphosphate. ATP + D-Ribulose 5-phosphate <=> ADP + D-Ribulose 1,5-bisphosphate (R01523, EC 2.7.1.19). Catalysed by phosphoribulokinase: A593_08900.

Reductive citrate cycle (Arnon-Buchanan cycle) (module M00173, partly present)
(1) Acetyl-CoA <=> Pyruvate. Reaction R01196 (A593_02110, A593_21730), as in the alternative to steps 1-3 of module M00307. Alternatively: Reaction R10866 (A593_02110, A593_21730), as in the alternative to steps 1-3 of module M00307.
(2) Pyruvate <=> Phosphoenolpyruvate. ATP + Pyruvate + H2O <=> AMP + Phosphoenolpyruvate + Orthophosphate (R00199, EC 2.7.9.2). Catalysed by pyruvate, water dikinase: A593_00365.
(3) Phosphoenolpyruvate <=> Oxaloacetate. Orthophosphate + Oxaloacetate <=> H2O + Phosphoenolpyruvate + CO2 (R00345, EC 4.1.1.31). Catalysed by phosphoenolpyruvate carboxylase: A593_11345.
(4) Oxaloacetate <=> (S)-Malate. Reaction R00342 (A593_08410), as in step 10 of module M00009.
(5) (S)-Malate <=> Fumarate. Reaction R01082 (A593_25715, A593_22130, A593_22285, fumC), as in step 9 of module M00009.
(6) Fumarate <=> Succinate. Reaction R02164 (sdhA, sdhB, sdhC, sdhD, A593_12835, A593_12830, A593_12825, A593_12820), as in step 8 of module M00009.
(7) Succinate <=> Succinyl-CoA. Reaction R00405 (A593_18165, sucC), as in step 7 of module M00009.
(8) Succinyl-CoA <=> 2-Oxoglutarate. Reaction R01197. No gene is listed for this step.
(9) 2-Oxoglutarate <=> Isocitrate. Reaction R00267 (A593_20180), as in step 3 of module M00009.
(10) Isocitrate <=> cis-Aconitate. Reaction R01900 (A593_14495, A593_21105, A593_15030), as in step 2 of module M00009.
(11) cis-Aconitate <=> Citrate. Reaction R01325 (A593_14495, A593_21105, A593_15030), as in step 2 of module M00009.
(12) Citrate <=> (3S)-Citryl-CoA. Reaction R01322. No gene is listed for this step.
(13) (3S)-Citryl-CoA <=> Oxaloacetate + Acetyl-CoA. Reaction R00354. No gene is listed for this step.

Cobalamin biosynthesis, anaerobic, uroporphyrinogen III => sirohydrochlorin => cobyrinate a,c-diamide (module M00924, partly present)
(1) Uroporphyrinogen III <=> Precorrin 2. 2 S-Adenosyl-L-methionine + Uroporphyrinogen III <=> 2 S-Adenosyl-L-homocysteine + Precorrin 2 (R03194, EC 2.1.1.107). Catalysed by uroporphyrin-III C-methyltransferase / precorrin-2 dehydrogenase / sirohydrochlorin ferrochelatase: A593_05760, cysG (A593_08965); uroporphyrin-III C-methyltransferase: A593_11620.
(2) Precorrin 2 <=> Sirohydrochlorin. Precorrin 2 + NAD+ <=> Sirohydrochlorin + NADH + H+ (R03947, EC 1.3.1.76). Catalysed by uroporphyrin-III C-methyltransferase / precorrin-2 dehydrogenase / sirohydrochlorin ferrochelatase: A593_05760, cysG.
(3) Sirohydrochlorin <=> Cobalt-sirohydrochlorin. Sirohydrochlorin + Cobalt ion <=> Cobalt-sirohydrochlorin + 2 H+ (R05807, EC 4.99.1.3). Catalysed by sirohydrochlorin cobaltochelatase: A593_06080.
(4) Cobalt-sirohydrochlorin <=> Cobalt-factor III. Cobalt-sirohydrochlorin + S-Adenosyl-L-methionine <=> Cobalt-factor III + S-Adenosyl-L-homocysteine (R05808, EC 2.1.1.151). Catalysed by precorrin-2/cobalt-factor-2 C20-methyltransferase: A593_06075.
(5) Cobalt-factor III <=> Cobalt-precorrin 4. S-Adenosyl-L-methionine + Cobalt-factor III + Reduced acceptor <=> S-Adenosyl-L-homocysteine + Cobalt-precorrin 4 + Acceptor (R11580, EC 2.1.1.272). Catalysed by precorrin-3B C17-methyltransferase / cobalt-factor III methyltransferase: cbiH (A593_06090).
(6) Cobalt-precorrin 4 <=> Cobalt-precorrin 5A. Cobalt-precorrin 4 + S-Adenosyl-L-methionine <=> Cobalt-precorrin 5A + S-Adenosyl-L-homocysteine (R05810, EC 2.1.1.271). Catalysed by precorrin-4/cobalt-precorrin-4 C11-methyltransferase: cbiF (A593_06100).
(7) Cobalt-precorrin 5A <=> Cobalt-precorrin 5B. Cobalt-precorrin 5A + H2O <=> Cobalt-precorrin 5B + Acetaldehyde (R07772, EC 3.7.1.12). Catalysed by cobalt-precorrin 5A hydrolase: A593_06095.
(8) Cobalt-precorrin 5B <=> Cobalt-precorrin 6. Reaction R07773. No gene is listed for this step.
(9) Cobalt-precorrin 6 <=> Cobalt-dihydro-precorrin 6. Cobalt-precorrin 6 + NADH + H+ <=> Cobalt-dihydro-precorrin 6 + NAD+ (R05812, EC 1.3.1.106). Catalysed by precorrin-6A/cobalt-precorrin-6A reductase: A593_06085.
(10) Cobalt-dihydro-precorrin 6 <=> Cobalt-precorrin 7. Cobalt-dihydro-precorrin 6 + S-Adenosyl-L-methionine <=> Cobalt-precorrin 7 + S-Adenosyl-L-homocysteine + CO2 (R07774, EC 2.1.1.196). Catalysed by cobalt-precorrin-6B (C15)-methyltransferase: A593_06105.
(11) Cobalt-precorrin 7 <=> Cobalt-precorrin 8. Reaction R07775. No gene is listed for this step.
(12) Cobalt-precorrin 8 <=> Cobyrinate (R05814, EC 5.4.99.60). Catalysed by precorrin-8X/cobalt-precorrin-8 methylmutase: cbiC (A593_06120).
(13) Cobyrinate <=> Cob(II)yrinate a,c diamide. Cobyrinate + 2 L-Glutamine + 2 ATP + 2 H2O <=> Cob(II)yrinate a,c diamide + 2 L-Glutamate + 2 ADP + 2 Orthophosphate (R05815, EC 6.3.5.11). Catalysed by cobyrinic acid a,c-diamide synthase: A593_06130.

Heme biosynthesis, plants and bacteria, glutamate => heme (module M00121, partly present)
(1) L-Glutamate <=> L-Glutamyl-tRNA(Glu). tRNA(Glu) + L-Glutamate + ATP <=> L-Glutamyl-tRNA(Glu) + Diphosphate + AMP (R05578, EC 6.1.1.17). Catalysed by glutamyl-tRNA synthetase: gltX (A593_04005).
(2) L-Glutamyl-tRNA(Glu) <=> (S)-4-Amino-5-oxopentanoate. L-Glutamyl-tRNA(Glu) + NADPH + H+ <=> (S)-4-Amino-5-oxopentanoate + tRNA(Glu) + NADP+ (R04109, EC 1.2.1.70). Catalysed by glutamyl-tRNA reductase: hemA (A593_00750).
(3) (S)-4-Amino-5-oxopentanoate <=> 5-Aminolevulinate. 5-Aminolevulinate <=> (S)-4-Amino-5-oxopentanoate (R02272, EC 5.4.3.8). Catalysed by glutamate-1-semialdehyde 2,1-aminomutase: A593_15260.
(4) 5-Aminolevulinate <=> Porphobilinogen. Reaction R00036. No gene is listed for this step.
(5) Porphobilinogen <=> Hydroxymethylbilane. 4 Porphobilinogen + H2O <=> Hydroxymethylbilane + 4 Ammonia (R00084, EC 2.5.1.61). Catalysed by hydroxymethylbilane synthase: hemC (A593_11630).
(6) Hydroxymethylbilane <=> Uroporphyrinogen III. Hydroxymethylbilane <=> Uroporphyrinogen III + H2O (R03165, EC 4.2.1.75). Catalysed by uroporphyrinogen-III synthase: hemD (A593_11625).
(7) Uroporphyrinogen III <=> Coproporphyrinogen III. Uroporphyrinogen III <=> Coproporphyrinogen III + 4 CO2 (R03197, EC 4.1.1.37). Catalysed by uroporphyrinogen decarboxylase: hemE (A593_11985).
(8) Coproporphyrinogen III <=> Protoporphyrinogen IX. Coproporphyrinogen III + Oxygen <=> Protoporphyrinogen IX + 2 CO2 + 2 H2O (R03220, EC 1.3.3.3). Catalysed by coproporphyrinogen III oxidase: A593_04155. Alternatively: Coproporphyrinogen III + 2 S-Adenosyl-L-methionine <=> Protoporphyrinogen IX + 2 CO2 + 2 L-Methionine + 2 5'-Deoxyadenosine (R06895, EC 1.3.98.3). Catalysed by oxygen-independent coproporphyrinogen III oxidase: A593_10985.
(9) Protoporphyrinogen IX <=> Protoporphyrin. Protoporphyrinogen IX + 3 Quinone <=> Protoporphyrin + 3 Hydroquinone (R09489, EC 1.3.5.3). Catalysed by menaquinone-dependent protoporphyrinogen oxidase: hemG (A593_11830).
(10) Protoporphyrin <=> Heme. Protoporphyrin + Fe2+ <=> Heme + 2 H+ (R00310, EC 4.98.1.1). Catalysed by protoporphyrin/coproporphyrin ferrochelatase: A593_16680.

Cobalamin biosynthesis, aerobic, uroporphyrinogen III => precorrin 2 => cobyrinate a,c-diamide (module M00925, partly present)
(1) Uroporphyrinogen III <=> Precorrin 2. Reaction R03194 (A593_05760, cysG, A593_11620), as in step 1 of module M00924.
(2) Precorrin 2 <=> Precorrin 3A. S-Adenosyl-L-methionine + Precorrin 2 <=> S-Adenosyl-L-homocysteine + Precorrin 3A + H+ (R03948, EC 2.1.1.130). Catalysed by precorrin-2/cobalt-factor-2 C20-methyltransferase: A593_06075.
(3) Precorrin 3A <=> Precorrin 3B. Reaction R05217. No gene is listed for this step.
(4) Precorrin 3B <=> Precorrin 4. S-Adenosyl-L-methionine + Precorrin 3B <=> S-Adenosyl-L-homocysteine + Precorrin 4 (R05180, EC 2.1.1.131). Catalysed by precorrin-3B C17-methyltransferase / cobalt-factor III methyltransferase: cbiH.
(5) Precorrin 4 <=> Precorrin 5. S-Adenosyl-L-methionine + Precorrin 4 <=> S-Adenosyl-L-homocysteine + Precorrin 5 (R05181, EC 2.1.1.133). Catalysed by precorrin-4/cobalt-precorrin-4 C11-methyltransferase: cbiF.
(6) Precorrin 5 <=> Precorrin 6X. Reaction R05219. No gene is listed for this step.
(7) Precorrin 6X <=> Precorrin 6Y. Precorrin 6Y + NADP+ <=> Precorrin 6X + NADPH + H+ (R05150, EC 1.3.1.54). Catalysed by precorrin-6A/cobalt-precorrin-6A reductase: A593_06085.
(8) Precorrin 6Y <=> Precorrin 8X. Reaction R05149. No gene is listed for this step.
(9) Precorrin 8X <=> Hydrogenobyrinate (R05177, EC 5.4.99.61). Catalysed by precorrin-8X/cobalt-precorrin-8 methylmutase: cbiC.
(10) Hydrogenobyrinate <=> Hydrogenobyrinate a,c diamide. Hydrogenobyrinate + 2 L-Glutamine + 2 ATP + 2 H2O <=> Hydrogenobyrinate a,c diamide + 2 Orthophosphate + 2 L-Glutamate + 2 ADP (R05224, EC 6.3.5.9). Catalysed by cobyrinic acid a,c-diamide synthase: A593_06130.
(11) Hydrogenobyrinate a,c diamide <=> Cob(II)yrinate a,c diamide. Reaction R05227. No gene is listed for this step.

Formaldehyde assimilation, serine pathway (module M00346, partly present)
(1) Glycine <=> L-Serine. 5,10-Methylenetetrahydrofolate + Glycine + H2O <=> Tetrahydrofolate + L-Serine (R00945, EC 2.1.2.1). Catalysed by glycine hydroxymethyltransferase: A593_04610.
(2) L-Serine <=> Hydroxypyruvate. Reaction R00588. No gene is listed for this step.
(3) Hydroxypyruvate <=> D-Glycerate. D-Glycerate + NAD+ <=> Hydroxypyruvate + NADH + H+ (R01388, EC 1.1.1.81). Catalysed by glyoxylate/hydroxypyruvate/2-ketogluconate reductase: A593_09785; glyoxylate/hydroxypyruvate reductase: A593_05070, ghrA (A593_19780), A593_26115.
(4) D-Glycerate <=> 2-Phospho-D-glycerate. D-Glycerate + ATP <=> 2-Phospho-D-glycerate + ADP (R08572, EC 2.7.1.165). Catalysed by glycerate 2-kinase: A593_05830, A593_07940; glycerate 2-kinase: A593_21010.
(5) 2-Phospho-D-glycerate <=> Phosphoenolpyruvate. Reaction R00658 (eno, A593_26150), as in step 9 of module M00001.
(6) Phosphoenolpyruvate <=> Oxaloacetate. Reaction R00345 (A593_11345), as in step 3 of module M00173.
(7) Oxaloacetate <=> (S)-Malate. Reaction R00342 (A593_08410), as in step 10 of module M00009.
(8) (S)-Malate <=> L-Malyl-CoA. Reaction R01256. No gene is listed for this step.
(9) L-Malyl-CoA <=> Glyoxylate. Reaction R00473. No gene is listed for this step.
(10) Glyoxylate <=> Glycine. Reaction R00588. No gene is listed for this step.

Pyridoxal phosphate biosynthesis, erythrose-4P => pyridoxal-P (module M00124, partly present)
(1) D-Erythrose 4-phosphate <=> 4-Phospho-D-erythronate. D-Erythrose 4-phosphate + NAD+ + H2O <=> 4-Phospho-D-erythronate + NADH + H+ (R01825, EC 1.2.1.72). Catalysed by D-erythrose 4-phosphate dehydrogenase: gapA (A593_06950).
(2) 4-Phospho-D-erythronate <=> 2-Oxo-3-hydroxy-4-phosphobutanoate. 4-Phospho-D-erythronate + NAD+ <=> 2-Oxo-3-hydroxy-4-phosphobutanoate + NADH + H+ (R04210, EC 1.1.1.290). Catalysed by erythronate-4-phosphate dehydrogenase: A593_03410.
(3) 2-Oxo-3-hydroxy-4-phosphobutanoate <=> O-Phospho-4-hydroxy-L-threonine. O-Phospho-4-hydroxy-L-threonine + 2-Oxoglutarate <=> 2-Oxo-3-hydroxy-4-phosphobutanoate + L-Glutamate (R05085, EC 2.6.1.52). Catalysed by phosphoserine aminotransferase: A593_19195.
(4) O-Phospho-4-hydroxy-L-threonine <=> 2-Amino-3-oxo-4-phosphonooxybutyrate. O-Phospho-4-hydroxy-L-threonine + NAD+ <=> 2-Amino-3-oxo-4-phosphonooxybutyrate + NADH + H+ (R05681, EC 1.1.1.262). Catalysed by 4-hydroxythreonine-4-phosphate dehydrogenase: pdxA (A593_14645).
(5) 2-Amino-3-oxo-4-phosphonooxybutyrate <=> 3-Amino-2-oxopropyl phosphate. 2-Amino-3-oxo-4-phosphonooxybutyrate <=> 3-Amino-2-oxopropyl phosphate + CO2 (R07406, EC 1.1.1.262). Catalysed by 4-hydroxythreonine-4-phosphate dehydrogenase: pdxA.
(6) 3-Amino-2-oxopropyl phosphate <=> Pyridoxine phosphate. Reaction R05838. No gene is listed for this step.
(7) Pyridoxine phosphate <=> Pyridoxal phosphate. Pyridoxine phosphate + Oxygen <=> Hydrogen peroxide + Pyridoxal phosphate (R00278, EC 1.4.3.5). Catalysed by pyridoxamine 5'-phosphate oxidase: A593_24755.

Xylene degradation, xylene => methylbenzoate (module M00537, partly present)
(1) p-Xylene <=> 4-Methylbenzyl alcohol. Reaction R05288. No gene is listed for this step.
(2) 4-Methylbenzyl alcohol <=> p-Tolualdehyde. 4-Methylbenzyl alcohol + NAD+ <=> p-Tolualdehyde + NADH + H+ (R05282, EC 1.1.1.90). Catalysed by aryl-alcohol dehydrogenase: A593_24600.
(3) p-Tolualdehyde <=> Toluate. p-Tolualdehyde + NADP+ + H2O <=> Toluate + NADPH + H+ (R05289, EC 1.2.1.28). Catalysed by benzaldehyde dehydrogenase (NAD): A593_24455.
(4) New starting compound: o-Xylene <=> 2-Methylbenzyl alcohol. Reaction R05442. No gene is listed for this step.
(5) 2-Methylbenzyl alcohol <=> 2-Methylbenzaldehyde. 2-Methylbenzyl alcohol + NAD+ <=> 2-Methylbenzaldehyde + NADH + H+ (R05348, EC 1.1.1.90). Catalysed by aryl-alcohol dehydrogenase: A593_24600.
(6) 2-Methylbenzaldehyde <=> o-Toluate. 2-Methylbenzaldehyde + NADP+ + H2O <=> o-Toluate + NADPH + H+ (R05663, EC 1.2.1.28). Catalysed by benzaldehyde dehydrogenase (NAD): A593_24455.
(7) New starting compound: m-Xylene <=> 3-Methylbenzyl alcohol. Reaction R05443. No gene is listed for this step.
